Pathway: Porphyrin metabolism - Wolbachia endosymbiont of Drosophila simulans wHa
KEGG pathway wen00860
Organism: Wolbachia endosymbiont of Drosophila simulans wHa (Prokaryotes > Bacteria > Alphaproteobacteria > Wolbachia)
Genes are placed on KEGG's reference pathway by orthology. The organism may not use every step.
Class: Metabolism > Metabolism of cofactors and vitamins

Porphyrins are a group of chemical compounds with the backbone ring structure consisting of four linked pyrrole units. Metal complexes of porphyrins, as well as those of corrinoids with the one-carbon shorter ring structure, play important biological roles. They include iron-containing heme, magnesium-containing chlorophyll, nickel-containing coenzyme F430 and cobalt-containing cobamide (such as vitamin B12 coenzyme) as shown in this map.

Heme biosynthesis, plants and bacteria, glutamate => heme (module M00121, partly present):
1. L-Glutamate => L-Glutamyl-tRNA(Glu). tRNA(Glu) + L-Glutamate + ATP <=> L-Glutamyl-tRNA(Glu) + Diphosphate + AMP (R05578, EC 6.1.1.17). Catalysed by glutamyl-tRNA synthetase: gltX1 (wHa_03940), gltX (wHa_06610).
2. L-Glutamyl-tRNA(Glu) => (S)-4-Amino-5-oxopentanoate. Reaction R04109. No gene is listed for this step.
3. (S)-4-Amino-5-oxopentanoate => 5-Aminolevulinate. Reaction R02272. No gene is listed for this step.
4. 5-Aminolevulinate => Porphobilinogen. 2 5-Aminolevulinate <=> Porphobilinogen + 2 H2O (R00036, EC 4.2.1.24). Catalysed by porphobilinogen synthase: hemB (wHa_00740).
5. Porphobilinogen => Hydroxymethylbilane. 4 Porphobilinogen + H2O <=> Hydroxymethylbilane + 4 Ammonia (R00084, EC 2.5.1.61). Catalysed by hydroxymethylbilane synthase: hemC (wHa_04320).
6. Hydroxymethylbilane => Uroporphyrinogen III. Hydroxymethylbilane <=> Uroporphyrinogen III + H2O (R03165, EC 4.2.1.75). Catalysed by uroporphyrinogen-III synthase: wHa_08340.
7. Uroporphyrinogen III => Coproporphyrinogen III. Uroporphyrinogen III <=> Coproporphyrinogen III + 4 CO2 (R03197, EC 4.1.1.37). Catalysed by uroporphyrinogen decarboxylase: hemE (wHa_08610).
8. Coproporphyrinogen III => Protoporphyrinogen IX. Coproporphyrinogen III + Oxygen <=> Protoporphyrinogen IX + 2 CO2 + 2 H2O (R03220, EC 1.3.3.3). Catalysed by coproporphyrinogen III oxidase: wHa_10150.
9. Protoporphyrinogen IX => Protoporphyrin. Protoporphyrinogen IX + 3 Acceptor <=> Protoporphyrin + 3 Reduced acceptor (R12605, EC 1.3.99.-). Catalysed by protoporphyrinogen IX oxidase: wHa_04090.
10. Protoporphyrin => Heme. Protoporphyrin + Fe2+ <=> Heme + 2 H+ (R00310, EC 4.98.1.1). Catalysed by protoporphyrin/coproporphyrin ferrochelatase: hemH (wHa_09890).

Further reactions:
  Coproporphyrin III => Fe-coproporphyrin III. Fe-coproporphyrin III + 2 H+ <=> Coproporphyrin III + Fe2+ (R11329, EC 4.99.1.9). Catalysed by protoporphyrin/coproporphyrin ferrochelatase: hemH.
  Glycine => 5-Aminolevulinate. Succinyl-CoA + Glycine <=> 5-Aminolevulinate + CoA + CO2 (R00830, EC 2.3.1.37). Catalysed by 5-aminolevulinate synthase: wHa_10640.
  Uroporphyrinogen I => Coproporphyrinogen I. Uroporphyrinogen I <=> Coproporphyrinogen I + 4 CO2 (R04972, EC 4.1.1.37). Catalysed by uroporphyrinogen decarboxylase: hemE.
  Fe2+ => Fe3+. Oxygen + 4 Fe2+ + 4 H+ <=> 4 Fe3+ + 2 H2O (R00078, EC 1.16.3.1). Catalysed by bacterioferritin: bfr (wHa_10400).
  Heme => Heme O. Heme + H2O + trans,trans-Farnesyl diphosphate <=> Heme O + Diphosphate (R07411, EC 2.5.1.141). Catalysed by heme o synthase: ctaB (wHa_05330).
  Heme O => Heme A. Heme O + H2O + 2 Acceptor <=> Heme A + 2 Reduced acceptor (R07412, EC 1.17.99.9). Catalysed by heme a synthase: ctaA (wHa_03970).
